One subsystem of Model Exported from COBRA Toolbox (pwendering/COMMIT), a genome-scale metabolic model of an organism or community that the file does not name: 355 reactions and 328 genes (part 1 of 2).
The model file names no subsystems; reactions are grouped by the subsystem or pathway that their identifiers have in BiGG, VMH, KEGG or MetaCyc, so a group may be only a fragment of its pathway.

reaction | equation | compartment | EC | gene rule | PMID
MNXR94675_e | 1,2-Diacyl-sn-glycerol (didodecanoyl, n-C12:0) [extracellular space] => 1,2-Diacyl-sn-glycerol (didodecanoyl, n-C12:0) [cytosol] | several | - | - | -
MNXR94676_e | 1,2-Diacyl-sn-glycerol (ditetradecanoyl, n-C14:0) [extracellular space] => 1,2-Diacyl-sn-glycerol (ditetradecanoyl, n-C14:0) [cytosol] | several | - | - | -
MNXR94677_e | 1,2-Diacyl-sn-glycerol (ditetradec-7-enoyl, n-C14:1) [extracellular space] => 1,2-Diacyl-sn-glycerol (ditetradec-7-enoyl, n-C14:1) [cytosol] | several | - | - | -
MNXR94678_e | 1,2-Diacyl-sn-glycerol (dihexadecanoyl, n-C16:0) [extracellular space] => 1,2-Diacyl-sn-glycerol (dihexadecanoyl, n-C16:0) [cytosol] | several | - | - | -
MNXR94679_e | 1,2-Diacyl-sn-glycerol (dihexadec-9-enoyl, n-C16:1) [extracellular space] => 1,2-Diacyl-sn-glycerol (dihexadec-9-enoyl, n-C16:1) [cytosol] | several | - | - | -
MNXR94680_e | 1,2-Diacyl-sn-glycerol (dioctadecanoyl, n-C18:0) [extracellular space] => 1,2-Diacyl-sn-glycerol (dioctadecanoyl, n-C18:0) [cytosol] | several | - | - | -
MNXR94681_e | 1,2-Diacyl-sn-glycerol (dioctadec-11-enoyl, n-C18:1) [extracellular space] => 1,2-Diacyl-sn-glycerol (dioctadec-11-enoyl, n-C18:1) [cytosol] | several | - | - | -
MNXR94750_e | 2-Acyl-sn-glycero-3-phosphoethanolamine (n-C12:0) [extracellular space] => 2-Acyl-sn-glycero-3-phosphoethanolamine (n-C12:0) [cytosol] | several | - | - | -
MNXR94751_e | 2-Acyl-sn-glycero-3-phosphoethanolamine (n-C14:0) [extracellular space] => 2-Acyl-sn-glycero-3-phosphoethanolamine (n-C14:0) [cytosol] | several | - | - | -
MNXR94752_e | 2-Acyl-sn-glycero-3-phosphoethanolamine (n-C14:1) [extracellular space] => 2-Acyl-sn-glycero-3-phosphoethanolamine (n-C14:1) [cytosol] | several | - | - | -
MNXR94753_e | 2-Acyl-sn-glycero-3-phosphoethanolamine (n-C16:0) [extracellular space] => 2-Acyl-sn-glycero-3-phosphoethanolamine (n-C16:0) [cytosol] | several | - | - | -
MNXR94754_e | 2-Acyl-sn-glycero-3-phosphoethanolamine (n-C16:1) [extracellular space] => 2-Acyl-sn-glycero-3-phosphoethanolamine (n-C16:1) [cytosol] | several | - | - | -
MNXR94755_e | 2-Acyl-sn-glycero-3-phosphoethanolamine (n-C18:0) [extracellular space] => 2-Acyl-sn-glycero-3-phosphoethanolamine (n-C18:0) [cytosol] | several | - | - | -
MNXR94756_e | 2-Acyl-sn-glycero-3-phosphoethanolamine (n-C18:1) [extracellular space] => 2-Acyl-sn-glycero-3-phosphoethanolamine (n-C18:1) [cytosol] | several | - | - | -
MNXR94764_e | 2-Acyl-sn-glycero-3-phosphoglycerol (n-C12:0) [extracellular space] => 2-Acyl-sn-glycero-3-phosphoglycerol (n-C12:0) [cytosol] | several | - | - | -
MNXR94765_e | 2-Acyl-sn-glycero-3-phosphoglycerol (n-C14:0) [extracellular space] => 2-Acyl-sn-glycero-3-phosphoglycerol (n-C14:0) [cytosol] | several | - | - | -
MNXR94766_e | 2-Acyl-sn-glycero-3-phosphoglycerol (n-C14:1) [extracellular space] => 2-Acyl-sn-glycero-3-phosphoglycerol (n-C14:1) [cytosol] | several | - | - | -
MNXR94767_e | 2-Acyl-sn-glycero-3-phosphoglycerol (n-C16:0) [extracellular space] => 2-Acyl-sn-glycero-3-phosphoglycerol (n-C16:0) [cytosol] | several | - | - | -
MNXR94768_e | 2-Acyl-sn-glycero-3-phosphoglycerol (n-C16:1) [extracellular space] => 2-Acyl-sn-glycero-3-phosphoglycerol (n-C16:1) [cytosol] | several | - | - | -
MNXR94769_e | 2-Acyl-sn-glycero-3-phosphoglycerol (n-C18:0) [extracellular space] => 2-Acyl-sn-glycero-3-phosphoglycerol (n-C18:0) [cytosol] | several | - | - | -
MNXR94770_e | 2-Acyl-sn-glycero-3-phosphoglycerol (n-C18:1) [extracellular space] => 2-Acyl-sn-glycero-3-phosphoglycerol (n-C18:1) [cytosol] | several | - | Soil736|Soil736.peg.3979 or Soil736|Soil736.peg.3980 | -
MNXR95545_e | H+ [extracellular space] + N-Acetyl-D-glucosamine(anhydrous)N-Acetylmuramyl-tripeptide [extracellular space] => H+ [cytosol] + N-Acetyl-D-glucosamine(anhydrous)N-Acetylmuramyl-tripeptide [cytosol] | several | - | - | -
MNXR95549_e | H+ [extracellular space] + N-Acetyl-D-glucosamine(anhydrous)N-Acetylmuramyl-tetrapeptide [extracellular space] => H+ [cytosol] + N-Acetyl-D-glucosamine(anhydrous)N-Acetylmuramyl-tetrapeptide [cytosol] | several | - | Soil736|Soil736.peg.1505 or Soil736|Soil736.peg.2616 | -
MNXR95677_e | H2O [cytosol] + ATP [cytosol] + D-Alanyl-D-alanine [extracellular space] => H+ [cytosol] + D-Alanyl-D-alanine [cytosol] + ADP [cytosol] + Phosphate [cytosol] | several | - | Soil736|Soil736.peg.3417 or Soil736|Soil736.peg.3648 | -
MNXR96103_e | H2O [cytosol] + ATP [cytosol] + L-Aspartate [extracellular space] => H+ [cytosol] + L-Aspartate [cytosol] + ADP [cytosol] + Phosphate [cytosol] | several | - | Soil736|Soil736.peg.2408 | -
MNXR96104_e | 2 H+ [extracellular space] + L-Aspartate [extracellular space] => 2 H+ [cytosol] + L-Aspartate [cytosol] | several | - | Soil736|Soil736.peg.1229 or Soil736|Soil736.peg.2711 or Soil736|Soil736.peg.2738 or Soil736|Soil736.peg.3091 or Soil736|Soil736.peg.3737 or Soil736|Soil736.peg.4863 | -
MNXR96353_e | H+ [extracellular space] + Butyrate (n-C4:0) [extracellular space] <=> H+ [cytosol] + Butyrate (n-C4:0) [cytosol] | several | - | Soil736|Soil736.peg.1060 | -
MNXR96354_e | Butyrate (n-C4:0) [extracellular space] + Sodium [extracellular space] => Butyrate (n-C4:0) [cytosol] + Sodium [cytosol] | several | - | Soil736|Soil736.peg.2925 or (Soil736|Soil736.peg.554 and Soil736|Soil736.peg.555) or (Soil736|Soil736.peg.554 and Soil736|Soil736.peg.555 and Soil736|Soil736.peg.556) | -
MNXR96370_e | Benzoate [extracellular space] <=> Benzoate [cytosol] | several | - | Soil736|Soil736.peg.412 or Soil736|Soil736.peg.501 | -
MNXR96371_e | H+ [extracellular space] + Benzoate [extracellular space] => H+ [cytosol] + Benzoate [cytosol] | several | - | Soil736|Soil736.peg.2702 or (Soil736|Soil736.peg.2702 and Soil736|Soil736.peg.3818) | -
MNXR96656_e | H2O [cytosol] + ATP [cytosol] + Cys-Gly [extracellular space] => H+ [cytosol] + Cys-Gly [cytosol] + ADP [cytosol] + Phosphate [cytosol] | several | - | Soil736|Soil736.peg.5095 or Soil736|Soil736.peg.844 or (Soil736|Soil736.peg.2707 and Soil736|Soil736.peg.2708 and Soil736|Soil736.peg.2709 and Soil736|Soil736.peg.2710) | -
MNXR96810_e | CO2 [extracellular space] <=> CO2 [cytosol] | several | - | Soil736|Soil736.peg.3394 or Soil736|Soil736.peg.3395 | -
MNXR96863_e | Carbon monoxide [cytosol] <=> Carbon monoxide [extracellular space] | several | - | Soil736|Soil736.peg.4206 or (Soil736|Soil736.peg.4206 and Soil736|Soil736.peg.4209) or (Soil736|Soil736.peg.4206 and Soil736|Soil736.peg.635) | -
MNXR96905_e | H2O [cytosol] + ATP [cytosol] + L-Carnitine [extracellular space] => H+ [cytosol] + L-Carnitine [cytosol] + ADP [cytosol] + Phosphate [cytosol] | several | - | Soil736|Soil736.peg.5101 | -
MNXR96907_e | H+ [extracellular space] + L-Carnitine [extracellular space] <=> H+ [cytosol] + L-Carnitine [cytosol] | several | - | - | -
MNXR96902_e | H2O [cytosol] + ATP [cytosol] + D-Carnitine [extracellular space] => H+ [cytosol] + D-Carnitine [cytosol] + ADP [cytosol] + Phosphate [cytosol] | several | - | Soil736|Soil736.peg.1466 | -
MNXR96903_e | H+ [extracellular space] + D-Carnitine [extracellular space] <=> H+ [cytosol] + D-Carnitine [cytosol] | several | - | Soil736|Soil736.peg.1466 | -
MNXR138185_e | H2O [cytosol] + ATP [cytosol] + Crotonobetaine [extracellular space] => H+ [cytosol] + ADP [cytosol] + Phosphate [cytosol] + Crotonobetaine [cytosol] | several | - | Soil736|Soil736.peg.1466 | -
MNXR138186_e | H+ [extracellular space] + Crotonobetaine [extracellular space] <=> H+ [cytosol] + Crotonobetaine [cytosol] | several | - | Soil736|Soil736.peg.2073 or Soil736|Soil736.peg.3586 | -
MNXR97025_e | H2O [cytosol] + ATP [cytosol] + L-Cysteine [extracellular space] => H+ [cytosol] + L-Cysteine [cytosol] + ADP [cytosol] + Phosphate [cytosol] | several | - | Soil736|Soil736.peg.2680 | -
MNXR97031_e | 2 H+ [cytosol] + Ubiquinol-8 [cytosol] + 0.5 O2 [cytosol] => H2O [cytosol] + Ubiquinone-8 [cytosol] + 2 H+ [extracellular space] | several | - | Soil736|Soil736.peg.4511 and Soil736|Soil736.peg.4512 and Soil736|Soil736.peg.4513 | -
MNXR97974_e | Ethanolamine [extracellular space] <=> Ethanolamine [cytosol] | several | - | Soil736|Soil736.peg.4890 | -
MNXR97975_e | H+ [extracellular space] + Ethanolamine [extracellular space] => H+ [cytosol] + Ethanolamine [cytosol] | several | - | Soil736|Soil736.peg.4831 | -
MNXR99144_e | CoA [cytosol] + ATP [cytosol] + H+ [extracellular space] + Dodecanoate (n-C12:0) [extracellular space] => H+ [cytosol] + Diphosphate [cytosol] + AMP [cytosol] + Dodecanoyl-CoA (n-C12:0CoA) [cytosol] | several | - | Soil736|Soil736.peg.1479 or Soil736|Soil736.peg.3466 or Soil736|Soil736.peg.3633 | -
MNXR99147_e | CoA [cytosol] + ATP [cytosol] + H+ [extracellular space] + Tetradecanoate (n-C14:0) [extracellular space] => H+ [cytosol] + Diphosphate [cytosol] + AMP [cytosol] + Tetradecanoyl-CoA (n-C14:0CoA) [cytosol] | several | - | Soil736|Soil736.peg.158 or Soil736|Soil736.peg.2289 or Soil736|Soil736.peg.3633 or Soil736|Soil736.peg.4356 or Soil736|Soil736.peg.4752 | -
MNXR99149_e | CoA [cytosol] + ATP [cytosol] + H+ [extracellular space] + Tetradecenoate (n-C14:1) [extracellular space] => H+ [cytosol] + Diphosphate [cytosol] + AMP [cytosol] + Tetradecenoyl-CoA (n-C14:1CoA) [cytosol] | several | - | Soil736|Soil736.peg.1479 or Soil736|Soil736.peg.3466 or Soil736|Soil736.peg.3633 or Soil736|Soil736.peg.4356 | -
MNXR99155_e | CoA [cytosol] + ATP [cytosol] + H+ [extracellular space] + Hexadecanoate (n-C16:0) [extracellular space] => H+ [cytosol] + Diphosphate [cytosol] + AMP [cytosol] + Palmitoyl-CoA (n-C16:0CoA) [cytosol] | several | - | Soil736|Soil736.peg.1479 or Soil736|Soil736.peg.3466 or Soil736|Soil736.peg.3633 | -
MNXR99158_e | CoA [cytosol] + ATP [cytosol] + H+ [extracellular space] + Hexadecenoate (n-C16:1) [extracellular space] => H+ [cytosol] + Diphosphate [cytosol] + AMP [cytosol] + Hexadecenoyl-CoA (n-C16:1CoA) [cytosol] | several | - | Soil736|Soil736.peg.158 or Soil736|Soil736.peg.2289 or Soil736|Soil736.peg.3633 or Soil736|Soil736.peg.4356 or Soil736|Soil736.peg.4752 | -
MNXR99167_e | CoA [cytosol] + ATP [cytosol] + H+ [extracellular space] + Octadecanoate (n-C18:0) [extracellular space] => H+ [cytosol] + Diphosphate [cytosol] + AMP [cytosol] + Stearoyl-CoA (n-C18:0CoA) [cytosol] | several | - | Soil736|Soil736.peg.1479 or Soil736|Soil736.peg.3466 or Soil736|Soil736.peg.3633 | -
MNXR99173_e | CoA [cytosol] + ATP [cytosol] + H+ [extracellular space] + Octadecenoate (n-C18:1) [extracellular space] => H+ [cytosol] + Diphosphate [cytosol] + AMP [cytosol] + Octadecenoyl-CoA (n-C18:1CoA) [cytosol] | several | - | Soil736|Soil736.peg.3389 | -
MNXR99201_e | CoA [cytosol] + ATP [cytosol] + H+ [extracellular space] + Butyrate (n-C4:0) [extracellular space] => H+ [cytosol] + Diphosphate [cytosol] + AMP [cytosol] + Butanoyl-CoA [cytosol] | several | - | Soil736|Soil736.peg.3389 | -
MNXR99204_e | CoA [cytosol] + ATP [cytosol] + H+ [extracellular space] + Hexanoate (n-C6:0) [extracellular space] => H+ [cytosol] + Diphosphate [cytosol] + AMP [cytosol] + Hexanoyl-CoA (n-C6:0CoA) [cytosol] | several | - | Soil736|Soil736.peg.158 or Soil736|Soil736.peg.2289 or Soil736|Soil736.peg.3633 or Soil736|Soil736.peg.4356 or Soil736|Soil736.peg.4752 | -
MNXR98641_e | H2O [extracellular space] <=> H2O [cytosol] | several | - | none (spontaneous) | -
MNXR100583_e | H+ [extracellular space] + Hexadecanoate (n-C16:0) [extracellular space] => H+ [cytosol] + Hexadecanoate (n-C16:0) [cytosol] | several | - | Soil736|Soil736.peg.1281 or Soil736|Soil736.peg.3220 or Soil736|Soil736.peg.3998 or Soil736|Soil736.peg.4355 | -
MNXR100622_e | H+ [extracellular space] + Hexanoate (n-C6:0) [extracellular space] <=> H+ [cytosol] + Hexanoate (n-C6:0) [cytosol] | several | - | Soil736|Soil736.peg.4315 or Soil736|Soil736.peg.507 | -
MNXR100644_e | H2O [cytosol] + ATP [cytosol] + L-Histidine [extracellular space] => H+ [cytosol] + L-Histidine [cytosol] + ADP [cytosol] + Phosphate [cytosol] | several | - | Soil736|Soil736.peg.1411 or Soil736|Soil736.peg.3383 | -
MNXR100645_e | H+ [extracellular space] + L-Histidine [extracellular space] <=> H+ [cytosol] + L-Histidine [cytosol] | several | - | Soil736|Soil736.peg.422 or Soil736|Soil736.peg.4547 | -
MNXR101054_e | H2O [cytosol] + ATP [cytosol] + L-Leucine [extracellular space] => H+ [cytosol] + L-Leucine [cytosol] + ADP [cytosol] + Phosphate [cytosol] | several | - | Soil736|Soil736.peg.606 | -
MNXR101055_e | H+ [extracellular space] + L-Leucine [extracellular space] <=> H+ [cytosol] + L-Leucine [cytosol] | several | - | - | -
MNXR101056_e | L-Leucine [extracellular space] + Sodium [extracellular space] <=> L-Leucine [cytosol] + Sodium [cytosol] | several | - | Soil736|Soil736.peg.4317 | -
MNXR101489_e | H2O [cytosol] + ATP [cytosol] + L-Methionine [extracellular space] => H+ [cytosol] + L-Methionine [cytosol] + ADP [cytosol] + Phosphate [cytosol] | several | - | Soil736|Soil736.peg.2418 | -
MNXR101731_e | 2 Undecaprenyl-diphospho-N-acetylmuramoyl-(N-acetylglucosamine)-L-ala-D-glu-meso-2,6-diaminopimeloyl-D-ala-D-ala [cytosol] => 2 H+ [cytosol] + 2 Undecaprenyl diphosphate [cytosol] + Two linked disacharide pentapeptide murein units (uncrosslinked, middle of chain) [extracellular space] | several | - | - | -
MNXR101732_e | Two linked disacharide pentapeptide murein units (uncrosslinked, middle of chain) [extracellular space] + Undecaprenyl-diphospho-N-acetylmuramoyl-(N-acetylglucosamine)-L-ala-D-glu-meso-2,6-diaminopimeloyl-D-ala-D-ala [cytosol] => H+ [cytosol] + Undecaprenyl diphosphate [cytosol] + Three linked disacharide pentapeptide murein units (uncrosslinked, middle of chain) [extracellular space] | several | - | Soil736|Soil736.peg.2264 | -
MNXR101802_e | H2O [cytosol] + Sodium [cytosol] + ATP [cytosol] => H+ [cytosol] + ADP [cytosol] + Phosphate [cytosol] + Sodium [extracellular space] | several | - | Soil736|Soil736.peg.765 | -
MNXR101873_e | 4.5 H+ [cytosol] + NADH [cytosol] + Ubiquinone-8 [cytosol] => Ubiquinol-8 [cytosol] + NAD+ [cytosol] + 3.5 H+ [extracellular space] | several | - | Soil736|Soil736.peg.3407 and Soil736|Soil736.peg.5188 | -
MNXR101875_e | 3.8 H+ [cytosol] + NADH [cytosol] + 2-Demethylmenaquinone 8 [cytosol] => 2-Demethylmenaquinol 8 [cytosol] + NAD+ [cytosol] + 2.8 H+ [extracellular space] | several | - | Soil736|Soil736.peg.3407 and Soil736|Soil736.peg.5188 | -
MNXR101878_e | 4 H+ [cytosol] + NADH [cytosol] + Ubiquinone-8 [cytosol] + Sodium [cytosol] => Ubiquinol-8 [cytosol] + NAD+ [cytosol] + 3 H+ [extracellular space] + Sodium [extracellular space] | several | - | Soil736|Soil736.peg.4391 | -
MNXR101803_e | Sodium [cytosol] + H+ [extracellular space] => H+ [cytosol] + Sodium [extracellular space] | several | - | Soil736|Soil736.peg.3257 | -
MNXR101950_e | Ammonium [extracellular space] <=> Ammonium [cytosol] | several | - | Soil736|Soil736.peg.4460 | -
MNXR101991_e | H2O [cytosol] + ATP [cytosol] + Nitrate [extracellular space] => H+ [cytosol] + Nitrate [cytosol] + ADP [cytosol] + Phosphate [cytosol] | several | - | - | -
MNXR138656_e | 4 H+ [cytosol] + Nitrate [cytosol] + 2 Ferrocytochrome C [cytosol] => Nitrite [cytosol] + H2O [cytosol] + 2 H+ [extracellular space] + 2 Ferricytochrome c C42H52FeN8O6S2 [cytosol] | several | - | Soil736|Soil736.peg.969 | -
MNXR101912_e | Nitrite [cytosol] => Nitrite [extracellular space] | several | - | Soil736|Soil736.peg.3405 or Soil736|Soil736.peg.3406 or Soil736|Soil736.peg.3407 or Soil736|Soil736.peg.5492 or (Soil736|Soil736.peg.3406 and Soil736|Soil736.peg.3407) or (Soil736|Soil736.peg.3402 and Soil736|Soil736.peg.3406 and Soil736|Soil736.peg.3407) | -
MNXR101984_c | H+ [extracellular space] + Nitrite [extracellular space] <=> H+ [cytosol] + Nitrite [cytosol] | several | - | Soil736|Soil736.peg.3032 | -
MNXR101995_e | Nitrite [cytosol] + Nitrate [extracellular space] => Nitrate [cytosol] + Nitrite [extracellular space] | several | - | Soil736|Soil736.peg.1188 | -
MNXR102059_e | 2 H+ [cytosol] + Menaquinol 7 [cytosol] + Nitrate [cytosol] => Nitrite [cytosol] + Menaquinone 7 [cytosol] + H2O [cytosol] + 2 H+ [extracellular space] | several | - | Soil736|Soil736.peg.962 or Soil736|Soil736.peg.967 or (Soil736|Soil736.peg.2973 and Soil736|Soil736.peg.2974) or (Soil736|Soil736.peg.3703 and Soil736|Soil736.peg.961 and Soil736|Soil736.peg.962) | -
MNXR101988_c | 2 H+ [cytosol] + Nitrate [cytosol] + Menaquinol 8 [cytosol] <=> Nitrite [cytosol] + H2O [cytosol] + Menaquinone 8 [cytosol] + 2 H+ [extracellular space] | several | - | Soil736|Soil736.peg.618 or Soil736|Soil736.peg.4724 | -
MNXR101874_e | 3 H+ [cytosol] + NADH [cytosol] + Menaquinone 8 [cytosol] => Menaquinol 8 [cytosol] + NAD+ [cytosol] + 2 H+ [extracellular space] | several | - | Soil736|Soil736.peg.3407 and Soil736|Soil736.peg.5188 | -
MNXR97032_e | 2 H+ [cytosol] + Menaquinol 8 [cytosol] + 0.5 O2 [cytosol] => H2O [cytosol] + Menaquinone 8 [cytosol] + 2 H+ [extracellular space] | several | - | Soil736|Soil736.peg.866 | -
MNXR138201_e | H+ [cytosol] + Menaquinol 8 [cytosol] + 2 Ferricytochrome c C42H52FeN8O6S2 [cytosol] => Menaquinone 8 [cytosol] + 3 H+ [extracellular space] + 2 Ferrocytochrome C [cytosol] | several | - | Soil736|Soil736.peg.3029 | -
MNXR138190_c | 6 H+ [cytosol] + 0.5 O2 [cytosol] + 2 Ferrocytochrome C [cytosol] <=> H2O [cytosol] + 4 H+ [extracellular space] + 2 Ferricytochrome c C42H52FeN8O6S2 [cytosol] | several | - | Soil736|Soil736.peg.570 | -
MNXR96965_e | 2 H+ [cytosol] + Ubiquinol [cytosol] + 2 Ferricytochrome c C42H52FeN8O6S2 [cytosol] => Ubiquinone [cytosol] + 2 H+ [extracellular space] + 2 Ferrocytochrome c C42H53FeN8O6S2 [cytosol] | several | - | Soil736|Soil736.peg.2129 and Soil736|Soil736.peg.2772 and Soil736|Soil736.peg.2781 and Soil736|Soil736.peg.702 | -
MNXR104631_e | Menaquinone 7 [cytosol] + FADH2 [cytosol] + 2 H+ [extracellular space] => 2 H+ [cytosol] + Menaquinol 7 [cytosol] + FAD [cytosol] | several | - | Soil736|Soil736.peg.4121 and Soil736|Soil736.peg.4122 | -
MNXR101986_c | 2 H+ [cytosol] + Ubiquinol-8 [cytosol] + Nitrate [cytosol] => Nitrite [cytosol] + H2O [cytosol] + Ubiquinone-8 [cytosol] + 2 H+ [extracellular space] | several | - | Soil736|Soil736.peg.5384 | -
MNXR101993_c | H+ [extracellular space] + Nitrate [extracellular space] <=> H+ [cytosol] + Nitrate [cytosol] | several | - | Soil736|Soil736.peg.3920 or Soil736|Soil736.peg.3298 or Soil736|Soil736.peg.4544 or Soil736|Soil736.peg.4524 or Soil736|Soil736.peg.3281 or Soil736|Soil736.peg.738 | -
MNXR102090_e | O2 [extracellular space] <=> O2 [cytosol] | several | - | Soil736|Soil736.peg.1930 | -
MNXR102222_e | H2O [cytosol] + ATP [cytosol] + Ornithine [extracellular space] => H+ [cytosol] + ADP [cytosol] + Ornithine [cytosol] + Phosphate [cytosol] | several | - | Soil736|Soil736.peg.3031 | -
MNXR102223_e | Ornithine [extracellular space] <=> Ornithine [cytosol] | several | - | - | -
MNXR102304_e | H2O [cytosol] + ATP [cytosol] + 1,2-didodecanoyl-sn-glycerol 3-phosphate [cytosol] => H+ [cytosol] + ADP [cytosol] + Phosphate [cytosol] + 1,2-didodecanoyl-sn-glycerol 3-phosphate [extracellular space] | several | - | Soil736|Soil736.peg.1994 or Soil736|Soil736.peg.4112 | -
MNXR102305_e | H2O [cytosol] + ATP [cytosol] + 1,2-ditetradecanoyl-sn-glycerol 3-phosphate [cytosol] => H+ [cytosol] + ADP [cytosol] + Phosphate [cytosol] + 1,2-ditetradecanoyl-sn-glycerol 3-phosphate [extracellular space] | several | - | Soil736|Soil736.peg.1994 or Soil736|Soil736.peg.4112 | -
MNXR102306_e | H2O [cytosol] + ATP [cytosol] + 1,2-ditetradec-7-enoyl-sn-glycerol 3-phosphate [cytosol] => H+ [cytosol] + ADP [cytosol] + Phosphate [cytosol] + 1,2-ditetradec-7-enoyl-sn-glycerol 3-phosphate [extracellular space] | several | - | Soil736|Soil736.peg.1994 or Soil736|Soil736.peg.4112 | -
MNXR102307_e | 1,2-dihexadecanoyl-sn-glycerol 3-phosphate [cytosol] + H2O [cytosol] + ATP [cytosol] => H+ [cytosol] + ADP [cytosol] + Phosphate [cytosol] + 1,2-dihexadecanoyl-sn-glycerol 3-phosphate [extracellular space] | several | - | Soil736|Soil736.peg.1994 or Soil736|Soil736.peg.4112 | -
MNXR102308_e | H2O [cytosol] + ATP [cytosol] + 1,2-dihexadec-9-enoyl-sn-glycerol 3-phosphate [cytosol] => H+ [cytosol] + ADP [cytosol] + Phosphate [cytosol] + 1,2-dihexadec-9-enoyl-sn-glycerol 3-phosphate [extracellular space] | several | - | Soil736|Soil736.peg.1994 or Soil736|Soil736.peg.4112 | -
MNXR102309_e | H2O [cytosol] + ATP [cytosol] + 1,2-dioctadecanoyl-sn-glycerol 3-phosphate [cytosol] => H+ [cytosol] + ADP [cytosol] + Phosphate [cytosol] + 1,2-dioctadecanoyl-sn-glycerol 3-phosphate [extracellular space] | several | - | Soil736|Soil736.peg.1994 or Soil736|Soil736.peg.4112 | -
MNXR102310_e | H2O [cytosol] + ATP [cytosol] + 1,2-dioctadec-11-enoyl-sn-glycerol 3-phosphate [cytosol] => H+ [cytosol] + ADP [cytosol] + Phosphate [cytosol] + 1,2-dioctadec-11-enoyl-sn-glycerol 3-phosphate [extracellular space] | several | - | (Soil736|Soil736.peg.2074 and Soil736|Soil736.peg.2075 and Soil736|Soil736.peg.2076 and Soil736|Soil736.peg.2077) or (Soil736|Soil736.peg.2074 and Soil736|Soil736.peg.2075 and Soil736|Soil736.peg.2076 and Soil736|Soil736.peg.2077 and Soil736|Soil736.peg.2078) | -
MNXR102441_e | H2O [cytosol] + Phosphatidylethanolamine (didodecanoyl, n-C12:0) [cytosol] + ATP [cytosol] => H+ [cytosol] + ADP [cytosol] + Phosphate [cytosol] + Phosphatidylethanolamine (didodecanoyl, n-C12:0) [extracellular space] | several | - | Soil736|Soil736.peg.1994 or Soil736|Soil736.peg.4112 | -
MNXR102442_e | H2O [cytosol] + Phosphatidylethanolamine (ditetradecanoyl, n-C14:0) [cytosol] + ATP [cytosol] => H+ [cytosol] + ADP [cytosol] + Phosphate [cytosol] + Phosphatidylethanolamine (ditetradecanoyl, n-C14:0) [extracellular space] | several | - | Soil736|Soil736.peg.1994 or Soil736|Soil736.peg.4112 | -
MNXR102443_e | H2O [cytosol] + ATP [cytosol] + Phosphatidylethanolamine (ditetradec-7-enoyl, n-C14:1) [cytosol] => H+ [cytosol] + ADP [cytosol] + Phosphate [cytosol] + Phosphatidylethanolamine (ditetradec-7-enoyl, n-C14:1) [extracellular space] | several | - | Soil736|Soil736.peg.1994 or Soil736|Soil736.peg.4112 or Soil736|Soil736.peg.681 | -
MNXR102444_e | H2O [cytosol] + ATP [cytosol] + Phosphatidylethanolamine (dihexadecanoyl, n-C16:0) [cytosol] => H+ [cytosol] + ADP [cytosol] + Phosphate [cytosol] + Phosphatidylethanolamine (dihexadecanoyl, n-C16:0) [extracellular space] | several | - | Soil736|Soil736.peg.1994 or Soil736|Soil736.peg.4112 or Soil736|Soil736.peg.681 | -
MNXR102445_e | H2O [cytosol] + ATP [cytosol] + Phosphatidylethanolamine (dihexadec-9enoyl, n-C16:1) [cytosol] => H+ [cytosol] + ADP [cytosol] + Phosphate [cytosol] + Phosphatidylethanolamine (dihexadec-9enoyl, n-C16:1) [extracellular space] | several | - | Soil736|Soil736.peg.1994 or Soil736|Soil736.peg.4112 or Soil736|Soil736.peg.681 | -
MNXR102450_e | H2O [cytosol] + ATP [cytosol] + Phosphatidylethanolamine (dioctadecanoyl, n-C18:0) [cytosol] => H+ [cytosol] + ADP [cytosol] + Phosphate [cytosol] + Phosphatidylethanolamine (dioctadecanoyl, n-C18:0) [extracellular space] | several | - | Soil736|Soil736.peg.1994 or Soil736|Soil736.peg.4112 or Soil736|Soil736.peg.681 | -
MNXR102459_e | H2O [cytosol] + Phosphatidylethanolamine (dioctadec-11-enoyl, n-C18:1) [cytosol] + ATP [cytosol] => H+ [cytosol] + ADP [cytosol] + Phosphate [cytosol] + Phosphatidylethanolamine (dioctadec-11-enoyl, n-C18:1) [extracellular space] | several | - | - | -
MNXR102516_e | Phosphatidylglycerol (didodecanoyl, n-C12:0) [cytosol] + H2O [cytosol] + ATP [cytosol] => H+ [cytosol] + ADP [cytosol] + Phosphate [cytosol] + Phosphatidylglycerol (didodecanoyl, n-C12:0) [extracellular space] | several | - | Soil736|Soil736.peg.1994 or Soil736|Soil736.peg.4112 | -
MNXR102517_e | H2O [cytosol] + ATP [cytosol] + Phosphatidylglycerol (ditetradecanoyl, n-C14:0) [cytosol] => H+ [cytosol] + ADP [cytosol] + Phosphate [cytosol] + Phosphatidylglycerol (ditetradecanoyl, n-C14:0) [extracellular space] | several | - | Soil736|Soil736.peg.1994 or Soil736|Soil736.peg.4112 | -
MNXR102518_e | H2O [cytosol] + Phosphatidylglycerol (ditetradec-7-enoyl, n-C14:1) [cytosol] + ATP [cytosol] => H+ [cytosol] + ADP [cytosol] + Phosphate [cytosol] + Phosphatidylglycerol (ditetradec-7-enoyl, n-C14:1) [extracellular space] | several | - | Soil736|Soil736.peg.1994 or Soil736|Soil736.peg.4112 | -
MNXR102519_e | H2O [cytosol] + ATP [cytosol] + Phosphatidylglycerol (dihexadecanoyl, n-C16:0) [cytosol] => H+ [cytosol] + ADP [cytosol] + Phosphate [cytosol] + Phosphatidylglycerol (dihexadecanoyl, n-C16:0) [extracellular space] | several | - | Soil736|Soil736.peg.1994 or Soil736|Soil736.peg.4112 | -
MNXR102520_e | H2O [cytosol] + ATP [cytosol] + Phosphatidylglycerol (dihexadec-9-enoyl, n-C16:1) [cytosol] => H+ [cytosol] + ADP [cytosol] + Phosphate [cytosol] + Phosphatidylglycerol (dihexadec-9-enoyl, n-C16:1) [extracellular space] | several | - | Soil736|Soil736.peg.1994 or Soil736|Soil736.peg.4112 | -
MNXR102521_e | H2O [cytosol] + ATP [cytosol] + Phosphatidylglycerol (dioctadecanoyl, n-C18:0) [cytosol] => H+ [cytosol] + ADP [cytosol] + Phosphate [cytosol] + Phosphatidylglycerol (dioctadecanoyl, n-C18:0) [extracellular space] | several | - | Soil736|Soil736.peg.1994 or Soil736|Soil736.peg.4112 | -
MNXR102524_e | Phosphatidylglycerol (dioctadec-11-enoyl, n-C18:1) [cytosol] + H2O [cytosol] + ATP [cytosol] => H+ [cytosol] + ADP [cytosol] + Phosphate [cytosol] + Phosphatidylglycerol (dioctadec-11-enoyl, n-C18:1) [extracellular space] | several | - | - | -
MNXR102550_e | H2O [cytosol] + ATP [cytosol] + Phosphatidylglycerophosphate (didodecanoyl, n-C12:0) [cytosol] => H+ [cytosol] + ADP [cytosol] + Phosphate [cytosol] + Phosphatidylglycerophosphate (didodecanoyl, n-C12:0) [extracellular space] | several | - | Soil736|Soil736.peg.1994 or Soil736|Soil736.peg.4112 | -
MNXR102551_e | H2O [cytosol] + ATP [cytosol] + Phosphatidylglycerophosphate (ditetradecanoyl, n-C14:0) [cytosol] => H+ [cytosol] + ADP [cytosol] + Phosphate [cytosol] + Phosphatidylglycerophosphate (ditetradecanoyl, n-C14:0) [extracellular space] | several | - | Soil736|Soil736.peg.1994 or Soil736|Soil736.peg.4112 | -
MNXR102552_e | H2O [cytosol] + ATP [cytosol] + Phosphatidylglycerophosphate (ditetradec-7-enoyl, n-C14:1) [cytosol] => H+ [cytosol] + ADP [cytosol] + Phosphate [cytosol] + Phosphatidylglycerophosphate (ditetradec-7-enoyl, n-C14:1) [extracellular space] | several | - | Soil736|Soil736.peg.1994 or Soil736|Soil736.peg.4112 or Soil736|Soil736.peg.681 | -
MNXR102553_e | H2O [cytosol] + ATP [cytosol] + Phosphatidylglycerophosphate (dihexadecanoyl, n-C16:0) [cytosol] => H+ [cytosol] + ADP [cytosol] + Phosphate [cytosol] + Phosphatidylglycerophosphate (dihexadecanoyl, n-C16:0) [extracellular space] | several | - | Soil736|Soil736.peg.1994 or Soil736|Soil736.peg.4112 or Soil736|Soil736.peg.681 | -
MNXR102554_e | H2O [cytosol] + ATP [cytosol] + Phosphatidylglycerophosphate (dihexadec-9-enoyl, n-C16:1) [cytosol] => H+ [cytosol] + ADP [cytosol] + Phosphate [cytosol] + Phosphatidylglycerophosphate (dihexadec-9-enoyl, n-C16:1) [extracellular space] | several | - | Soil736|Soil736.peg.1994 or Soil736|Soil736.peg.4112 or Soil736|Soil736.peg.681 | -
MNXR102555_e | H2O [cytosol] + ATP [cytosol] + Phosphatidylglycerophosphate (dioctadecanoyl, n-C18:0) [cytosol] => H+ [cytosol] + ADP [cytosol] + Phosphate [cytosol] + Phosphatidylglycerophosphate (dioctadecanoyl, n-C18:0) [extracellular space] | several | - | Soil736|Soil736.peg.1994 or Soil736|Soil736.peg.4112 or Soil736|Soil736.peg.681 | -
MNXR102558_e | H2O [cytosol] + ATP [cytosol] + Phosphatidylglycerophosphate (dioctadec-11-enoyl, n-C18:1) [cytosol] => H+ [cytosol] + ADP [cytosol] + Phosphate [cytosol] + Phosphatidylglycerophosphate (dioctadec-11-enoyl, n-C18:1) [extracellular space] | several | - | - | -
MNXR102624_e | H2O [cytosol] + Protoheme [cytosol] + ATP [cytosol] => H+ [cytosol] + ADP [cytosol] + Phosphate [cytosol] + Protoheme [extracellular space] | several | - | Soil736|Soil736.peg.156 or Soil736|Soil736.peg.2738 or Soil736|Soil736.peg.3091 or Soil736|Soil736.peg.3737 or Soil736|Soil736.peg.452 or Soil736|Soil736.peg.4742 or Soil736|Soil736.peg.4863 | -
MNXR102870_e | H2O [cytosol] + ATP [cytosol] + Phosphate [extracellular space] => H+ [cytosol] + ADP [cytosol] + 2 Phosphate [cytosol] | several | - | Soil736|Soil736.peg.1549 | -
MNXR102872_e | H+ [extracellular space] + Phosphate [extracellular space] <=> H+ [cytosol] + Phosphate [cytosol] | several | - | Soil736|Soil736.peg.5557 | -
MNXR103385_e | H+ [extracellular space] + Pyruvate [extracellular space] <=> H+ [cytosol] + Pyruvate [cytosol] | several | - | Soil736|Soil736.peg.1060 | -
MNXR104643_c | Phosphoenolpyruvate [cytosol] + Sucrose [extracellular space] <=> 6 Phosphosucrose [cytosol] + Pyruvate [cytosol] | several | - | Soil736|Soil736.peg.2786 | -
MNXR103387_e | Pyruvate [extracellular space] + Sodium [extracellular space] => Pyruvate [cytosol] + Sodium [cytosol] | several | - | Soil736|Soil736.peg.1174 | -
MNXR104351_e | H2O [cytosol] + ATP [cytosol] + L-Serine [extracellular space] => H+ [cytosol] + L-Serine [cytosol] + ADP [cytosol] + Phosphate [cytosol] | several | - | Soil736|Soil736.peg.750 | -
MNXR104352_e | H+ [extracellular space] + L-Serine [extracellular space] <=> H+ [cytosol] + L-Serine [cytosol] | several | - | Soil736|Soil736.peg.3716 | -
MNXR104805_e | NADH [cytosol] + NADP+ [cytosol] + 2 H+ [extracellular space] => 2 H+ [cytosol] + NADPH [cytosol] + NAD+ [cytosol] | several | - | Soil736|Soil736.peg.2744 | -
MNXR105187_e | H2O [cytosol] + ATP [cytosol] + L-Valine [extracellular space] => H+ [cytosol] + L-Valine [cytosol] + ADP [cytosol] + Phosphate [cytosol] | several | - | Soil736|Soil736.peg.606 | -
MNXR105188_e | H+ [extracellular space] + L-Valine [extracellular space] <=> H+ [cytosol] + L-Valine [cytosol] | several | - | Soil736|Soil736.peg.4317 | -
MNXR134964_c | H+ [extracellular space] + ARSENOBETAINE [extracellular space] <=> H+ [cytosol] + ARSENOBETAINE [cytosol] | several | - | Soil736|Soil736.peg.2543 or Soil736|Soil736.peg.1129 | -
MNXR136581_c | H+ [cytosol] + Diphosphate [cytosol] => H+ [extracellular space] + PPi [extracellular space] | several | - | Soil736|Soil736.peg.3014 | -
MNXR96495_c | H2O [cytosol] + ATP [cytosol] + Cd2 plus [cytosol] => H+ [cytosol] + ADP [cytosol] + Phosphate [cytosol] + Cd2 plus [extracellular space] | several | - | Soil736|Soil736.peg.3314 or Soil736|Soil736.peg.3382 | -
MNXR96498_c | Cd2 plus [cytosol] + H+ [extracellular space] + Potassium [extracellular space] <=> H+ [cytosol] + Potassium [cytosol] + Cd2 plus [extracellular space] | several | - | Soil736|Soil736.peg.2716 | -
MNXR100939_e | Potassium [cytosol] + H+ [extracellular space] => H+ [cytosol] + Potassium [extracellular space] | several | - | Soil736|Soil736.peg.1531 | -
MNXR134967_e | H+ [extracellular space] + Potassium [extracellular space] + Cadmium [cytosol] => H+ [cytosol] + Potassium [cytosol] + Cadmium [extracellular space] | several | - | - | -
MNXR135740_e | Cadmium [extracellular space] => Cadmium [cytosol] | several | - | Soil736|Soil736.peg.2145 or Soil736|Soil736.peg.3744 or Soil736|Soil736.peg.3823 or Soil736|Soil736.peg.416 or Soil736|Soil736.peg.417 or Soil736|Soil736.peg.4684 or Soil736|Soil736.peg.657 | -
MNXR134966_e | H2O [cytosol] + ATP [cytosol] + Cadmium [cytosol] => H+ [cytosol] + ADP [cytosol] + Phosphate [cytosol] + Cadmium [extracellular space] | several | - | Soil736|Soil736.peg.1396 | -
MNXR135739_e | H+ [extracellular space] + Cadmium [cytosol] => H+ [cytosol] + Cadmium [extracellular space] | several | - | Soil736|Soil736.peg.5023 | -
MNXR101907_e | Potassium [cytosol] + Sodium [extracellular space] => Sodium [cytosol] + Potassium [extracellular space] | several | - | Soil736|Soil736.peg.1890 | -
MNXR96822_e | Co2+ [cytosol] + H+ [extracellular space] + Potassium [extracellular space] => H+ [cytosol] + Potassium [cytosol] + Co2+ [extracellular space] | several | - | Soil736|Soil736.peg.68 | -
MNXR96862_e | H2O [cytosol] + ATP [cytosol] + Co2+ [extracellular space] => H+ [cytosol] + ADP [cytosol] + Phosphate [cytosol] + Co2+ [cytosol] | several | - | Soil736|Soil736.peg.3825 | -
MNXR96819_e | H2O [cytosol] + ATP [cytosol] + Co2+ [cytosol] => H+ [cytosol] + ADP [cytosol] + Phosphate [cytosol] + Co2+ [extracellular space] | several | - | Soil736|Soil736.peg.1396 | -
MNXR96821_e | Co2+ [cytosol] <=> Co2+ [extracellular space] | several | - | Soil736|Soil736.peg.642 and Soil736|Soil736.peg.643 and Soil736|Soil736.peg.644 | -
MNXR96820_e | Co2+ [cytosol] + H+ [extracellular space] => H+ [cytosol] + Co2+ [extracellular space] | several | - | Soil736|Soil736.peg.5023 | -
export_MNXM90960 | Co2+ [cytosol] => Co2+ [extracellular space] | several | - | - | -
export_MNXM95 | Potassium [cytosol] => Potassium [extracellular space] | several | - | - | -
MNXR99507_e | Fe2+ [cytosol] + H+ [extracellular space] + Potassium [extracellular space] => H+ [cytosol] + Potassium [cytosol] + Fe2+ [extracellular space] | several | - | Soil736|Soil736.peg.4074 | -
MNXR99504_e | H2O [cytosol] + ATP [cytosol] + Fe2+ [extracellular space] => H+ [cytosol] + Fe2+ [cytosol] + ADP [cytosol] + Phosphate [cytosol] | several | - | Soil736|Soil736.peg.5487 | -
export_MNXM111 | Fe2+ [cytosol] => Fe2+ [extracellular space] | several | - | - | -
MNXR99501_e | H+ [extracellular space] + Fe2+ [extracellular space] => H+ [cytosol] + Fe2+ [cytosol] | several | - | Soil736|Soil736.peg.5023 | -
MNXR100950_e | Potassium [extracellular space] => Potassium [cytosol] | several | - | Soil736|Soil736.peg.4495 or (Soil736|Soil736.peg.2420 and Soil736|Soil736.peg.3749) | -
MNXR100951_e | H+ [extracellular space] + Potassium [extracellular space] => H+ [cytosol] + Potassium [cytosol] | several | - | Soil736|Soil736.peg.1045 or Soil736|Soil736.peg.3409 | -

Subsystem: Transport